genome-scale metabolic model for Pseudomonas aeruginosa PAO1 (medeirosfilho1/Integration-paeruginosa): Lipopolysaccharide biosynthesis (part 18 of 19)
Organism: Pseudomonas aeruginosa PAO1
1187 reactions and 49 genes.

reaction | equation | compartment | EC | gene rule | PMID
rxn81110: Lipid A GlcNII C3-prime palmitoyltransferase (PE, outer leaflet of ourter membrane) | phosphatidylethanolamine dihexadecanoyl [periplasm] + Pseudomonas aeruginosa O5 lipopolysaccharide||modified Lipid A|GlcNI-C2-C12:0-secondary-C12:0|GlcNI-C3-C10:0|GlcNII-C2prime-C12:0-secondary-C12:0(2-OH)|GlcNII-C3prime-C10:0|no AraN [extracellular] -> 2-Acyl-sn-glycero-3-phosphoethanolamine (n-C16:0) [periplasm] + Pseudomonas aeruginosa O5 lipopolysaccharide||modified Lipid A|GlcNI-C2-C12:0-secondary-C12:0|GlcNI-C3-C10:0|GlcNII-C2prime-C12:0-secondary-C12:0(2-OH)|GlcNII-C3prime-C10:0-secondary-C16:0|no AraN [extracellular] | several | - | PA1343 | -
rxn80985: Lipid A GlcNI C3 C10:0(3-OH) hydrolysis | H2O [periplasm] + Pseudomonas aeruginosa O5 lipopolysaccharide||modified Lipid A|GlcNI-C2-C12:0-secondary-C12:0|GlcNI-C3-C10:0|GlcNII-C2prime-C12:0-secondary-C12:0(2-OH)|GlcNII-C3prime-C10:0-secondary-C16:0|no AraN [extracellular] -> H+ [periplasm] + Pseudomonas aeruginosa O5 lipopolysaccharide||modified Lipid A|GlcNI-C2-C12:0-secondary-C12:0|GlcNI-C3|GlcNII-C2prime-C12:0-secondary-C12:0(2-OH)|GlcNII-C3prime-C10:0-secondary-C16:0|no AraN [extracellular] + (R)-3-hydroxydecanoate [periplasm] | several | - | pagL [PA4661] | -
rxn81111: Lipid A GlcNII C3-prime palmitoyltransferase (PG, outer leaflet of ourter membrane) | Phosphatidylglycerol dihexadecanoyl [periplasm] + Pseudomonas aeruginosa O5 lipopolysaccharide||modified Lipid A|GlcNI-C2-C12:0-secondary-C12:0|GlcNI-C3-C10:0|GlcNII-C2prime-C12:0-secondary-C12:0(2-OH)|GlcNII-C3prime-C10:0|no AraN [extracellular] -> 2-Acyl-sn-glycero-3-phosphoglycerol hexadecanoyl [periplasm] + Pseudomonas aeruginosa O5 lipopolysaccharide||modified Lipid A|GlcNI-C2-C12:0-secondary-C12:0|GlcNI-C3-C10:0|GlcNII-C2prime-C12:0-secondary-C12:0(2-OH)|GlcNII-C3prime-C10:0-secondary-C16:0|no AraN [extracellular] | several | - | PA1343 | -
rxn81112: Lipid A GlcNII C3-prime palmitoyltransferase (PC, outer leaflet of ourter membrane) | Pseudomonas aeruginosa O5 lipopolysaccharide||modified Lipid A|GlcNI-C2-C12:0-secondary-C12:0|GlcNI-C3-C10:0|GlcNII-C2prime-C12:0-secondary-C12:0(2-OH)|GlcNII-C3prime-C10:0|no AraN [extracellular] + 1,2-Dihexadecanoyl-sn-glycero-3-phosphocholine [periplasm] -> Pseudomonas aeruginosa O5 lipopolysaccharide||modified Lipid A|GlcNI-C2-C12:0-secondary-C12:0|GlcNI-C3-C10:0|GlcNII-C2prime-C12:0-secondary-C12:0(2-OH)|GlcNII-C3prime-C10:0-secondary-C16:0|no AraN [extracellular] + 2-Acyl-sn-glycero-3-phosphocholine hexadecanoyl [periplasm] | several | - | PA1343 | -
rxn81119: Lipid A GlcNII C3-prime palmitoyltransferase (PE, outer leaflet of ourter membrane) | phosphatidylethanolamine dihexadecanoyl [periplasm] + Pseudomonas aeruginosa O5 lipopolysaccharide||modified Lipid A|GlcNI-C2-C12:0-secondary-C12:0(2-OH)|GlcNI-C3-C10:0|GlcNII-C2prime-C12:0|GlcNII-C3prime-C10:0|no AraN [extracellular] -> 2-Acyl-sn-glycero-3-phosphoethanolamine (n-C16:0) [periplasm] + Pseudomonas aeruginosa O5 lipopolysaccharide||modified Lipid A|GlcNI-C2-C12:0-secondary-C12:0(2-OH)|GlcNI-C3-C10:0|GlcNII-C2prime-C12:0|GlcNII-C3prime-C10:0-secondary-C16:0|no AraN [extracellular] | several | - | PA1343 | -
rxn81022: Lipid A GlcNI C3 C10:0(3-OH) hydrolysis | H2O [periplasm] + Pseudomonas aeruginosa O5 lipopolysaccharide||modified Lipid A|GlcNI-C2-C12:0-secondary-C12:0(2-OH)|GlcNI-C3-C10:0|GlcNII-C2prime-C12:0|GlcNII-C3prime-C10:0-secondary-C16:0|no AraN [extracellular] -> H+ [periplasm] + Pseudomonas aeruginosa O5 lipopolysaccharide||modified Lipid A|GlcNI-C2-C12:0-secondary-C12:0(2-OH)|GlcNI-C3|GlcNII-C2prime-C12:0|GlcNII-C3prime-C10:0-secondary-C16:0|no AraN [extracellular] + (R)-3-hydroxydecanoate [periplasm] | several | - | pagL [PA4661] | -
rxn81120: Lipid A GlcNII C3-prime palmitoyltransferase (PG, outer leaflet of ourter membrane) | Phosphatidylglycerol dihexadecanoyl [periplasm] + Pseudomonas aeruginosa O5 lipopolysaccharide||modified Lipid A|GlcNI-C2-C12:0-secondary-C12:0(2-OH)|GlcNI-C3-C10:0|GlcNII-C2prime-C12:0|GlcNII-C3prime-C10:0|no AraN [extracellular] -> 2-Acyl-sn-glycero-3-phosphoglycerol hexadecanoyl [periplasm] + Pseudomonas aeruginosa O5 lipopolysaccharide||modified Lipid A|GlcNI-C2-C12:0-secondary-C12:0(2-OH)|GlcNI-C3-C10:0|GlcNII-C2prime-C12:0|GlcNII-C3prime-C10:0-secondary-C16:0|no AraN [extracellular] | several | - | PA1343 | -
rxn81121: Lipid A GlcNII C3-prime palmitoyltransferase (PC, outer leaflet of ourter membrane) | Pseudomonas aeruginosa O5 lipopolysaccharide||modified Lipid A|GlcNI-C2-C12:0-secondary-C12:0(2-OH)|GlcNI-C3-C10:0|GlcNII-C2prime-C12:0|GlcNII-C3prime-C10:0|no AraN [extracellular] + 1,2-Dihexadecanoyl-sn-glycero-3-phosphocholine [periplasm] -> Pseudomonas aeruginosa O5 lipopolysaccharide||modified Lipid A|GlcNI-C2-C12:0-secondary-C12:0(2-OH)|GlcNI-C3-C10:0|GlcNII-C2prime-C12:0|GlcNII-C3prime-C10:0-secondary-C16:0|no AraN [extracellular] + 2-Acyl-sn-glycero-3-phosphocholine hexadecanoyl [periplasm] | several | - | PA1343 | -
rxn81134: Lipid A GlcNII C3-prime palmitoyltransferase (PE, outer leaflet of ourter membrane) | phosphatidylethanolamine dihexadecanoyl [periplasm] + Pseudomonas aeruginosa O5 lipopolysaccharide||modified Lipid A|GlcNI-C2-C12:0-secondary-C12:0|GlcNI-C3-C10:0|GlcNII-C2prime-C12:0-secondary-C12:0(2-OH)|GlcNII-C3prime-C10:0|GlcNII-C1prime-AraN [extracellular] -> 2-Acyl-sn-glycero-3-phosphoethanolamine (n-C16:0) [periplasm] + Pseudomonas aeruginosa O5 lipopolysaccharide||modified Lipid A|GlcNI-C2-C12:0-secondary-C12:0|GlcNI-C3-C10:0|GlcNII-C2prime-C12:0-secondary-C12:0(2-OH)|GlcNII-C3prime-C10:0-secondary-C16:0|GlcNII-C1prime-AraN [extracellular] | several | - | PA1343 | -
rxn80976: Lipid A GlcNI C3 C10:0(3-OH) hydrolysis | H2O [periplasm] + Pseudomonas aeruginosa O5 lipopolysaccharide||modified Lipid A|GlcNI-C2-C12:0-secondary-C12:0|GlcNI-C3-C10:0|GlcNII-C2prime-C12:0-secondary-C12:0(2-OH)|GlcNII-C3prime-C10:0-secondary-C16:0|GlcNII-C1prime-AraN [extracellular] -> H+ [periplasm] + Pseudomonas aeruginosa O5 lipopolysaccharide||modified Lipid A|GlcNI-C2-C12:0-secondary-C12:0|GlcNI-C3|GlcNII-C2prime-C12:0-secondary-C12:0(2-OH)|GlcNII-C3prime-C10:0-secondary-C16:0|GlcNII-C1prime-AraN [extracellular] + (R)-3-hydroxydecanoate [periplasm] | several | - | pagL [PA4661] | -
rxn81135: Lipid A GlcNII C3-prime palmitoyltransferase (PG, outer leaflet of ourter membrane) | Phosphatidylglycerol dihexadecanoyl [periplasm] + Pseudomonas aeruginosa O5 lipopolysaccharide||modified Lipid A|GlcNI-C2-C12:0-secondary-C12:0|GlcNI-C3-C10:0|GlcNII-C2prime-C12:0-secondary-C12:0(2-OH)|GlcNII-C3prime-C10:0|GlcNII-C1prime-AraN [extracellular] -> 2-Acyl-sn-glycero-3-phosphoglycerol hexadecanoyl [periplasm] + Pseudomonas aeruginosa O5 lipopolysaccharide||modified Lipid A|GlcNI-C2-C12:0-secondary-C12:0|GlcNI-C3-C10:0|GlcNII-C2prime-C12:0-secondary-C12:0(2-OH)|GlcNII-C3prime-C10:0-secondary-C16:0|GlcNII-C1prime-AraN [extracellular] | several | - | PA1343 | -
rxn81136: Lipid A GlcNII C3-prime palmitoyltransferase (PC, outer leaflet of ourter membrane) | Pseudomonas aeruginosa O5 lipopolysaccharide||modified Lipid A|GlcNI-C2-C12:0-secondary-C12:0|GlcNI-C3-C10:0|GlcNII-C2prime-C12:0-secondary-C12:0(2-OH)|GlcNII-C3prime-C10:0|GlcNII-C1prime-AraN [extracellular] + 1,2-Dihexadecanoyl-sn-glycero-3-phosphocholine [periplasm] -> Pseudomonas aeruginosa O5 lipopolysaccharide||modified Lipid A|GlcNI-C2-C12:0-secondary-C12:0|GlcNI-C3-C10:0|GlcNII-C2prime-C12:0-secondary-C12:0(2-OH)|GlcNII-C3prime-C10:0-secondary-C16:0|GlcNII-C1prime-AraN [extracellular] + 2-Acyl-sn-glycero-3-phosphocholine hexadecanoyl [periplasm] | several | - | PA1343 | -
rxn81137: Lipid A GlcNII C3-prime palmitoyltransferase (PE, outer leaflet of ourter membrane) | phosphatidylethanolamine dihexadecanoyl [periplasm] + Pseudomonas aeruginosa O5 lipopolysaccharide||modified Lipid A|GlcNI-C2-C12:0|GlcNI-C3-C10:0|GlcNII-C2prime-C12:0|GlcNII-C3prime-C10:0|GlcNII-C1prime-AraN [extracellular] -> 2-Acyl-sn-glycero-3-phosphoethanolamine (n-C16:0) [periplasm] + Pseudomonas aeruginosa O5 lipopolysaccharide||modified Lipid A|GlcNI-C2-C12:0|GlcNI-C3-C10:0|GlcNII-C2prime-C12:0|GlcNII-C3prime-C10:0-secondary-C16:0|GlcNII-C1prime-AraN [extracellular] | several | - | PA1343 | -
rxn81045: Lipid A GlcNI C3 C10:0(3-OH) hydrolysis | H2O [periplasm] + Pseudomonas aeruginosa O5 lipopolysaccharide||modified Lipid A|GlcNI-C2-C12:0|GlcNI-C3-C10:0|GlcNII-C2prime-C12:0|GlcNII-C3prime-C10:0-secondary-C16:0|GlcNII-C1prime-AraN [extracellular] -> H+ [periplasm] + Pseudomonas aeruginosa O5 lipopolysaccharide||modified Lipid A|GlcNI-C2-C12:0|GlcNI-C3|GlcNII-C2prime-C12:0|GlcNII-C3prime-C10:0-secondary-C16:0|GlcNII-C1prime-AraN [extracellular] + (R)-3-hydroxydecanoate [periplasm] | several | - | pagL [PA4661] | -
rxn81138: Lipid A GlcNII C3-prime palmitoyltransferase (PG, outer leaflet of ourter membrane) | Phosphatidylglycerol dihexadecanoyl [periplasm] + Pseudomonas aeruginosa O5 lipopolysaccharide||modified Lipid A|GlcNI-C2-C12:0|GlcNI-C3-C10:0|GlcNII-C2prime-C12:0|GlcNII-C3prime-C10:0|GlcNII-C1prime-AraN [extracellular] -> 2-Acyl-sn-glycero-3-phosphoglycerol hexadecanoyl [periplasm] + Pseudomonas aeruginosa O5 lipopolysaccharide||modified Lipid A|GlcNI-C2-C12:0|GlcNI-C3-C10:0|GlcNII-C2prime-C12:0|GlcNII-C3prime-C10:0-secondary-C16:0|GlcNII-C1prime-AraN [extracellular] | several | - | PA1343 | -
rxn81139: Lipid A GlcNII C3-prime palmitoyltransferase (PC, outer leaflet of ourter membrane) | Pseudomonas aeruginosa O5 lipopolysaccharide||modified Lipid A|GlcNI-C2-C12:0|GlcNI-C3-C10:0|GlcNII-C2prime-C12:0|GlcNII-C3prime-C10:0|GlcNII-C1prime-AraN [extracellular] + 1,2-Dihexadecanoyl-sn-glycero-3-phosphocholine [periplasm] -> Pseudomonas aeruginosa O5 lipopolysaccharide||modified Lipid A|GlcNI-C2-C12:0|GlcNI-C3-C10:0|GlcNII-C2prime-C12:0|GlcNII-C3prime-C10:0-secondary-C16:0|GlcNII-C1prime-AraN [extracellular] + 2-Acyl-sn-glycero-3-phosphocholine hexadecanoyl [periplasm] | several | - | PA1343 | -
rxn81143: Lipid A GlcNII C3-prime palmitoyltransferase (PE, outer leaflet of ourter membrane) | phosphatidylethanolamine dihexadecanoyl [periplasm] + Pseudomonas aeruginosa O5 lipopolysaccharide||modified Lipid A|GlcNI-C2-C12:0|GlcNI-C3-C10:0|GlcNII-C2prime-C12:0-secondary-C12:0|GlcNII-C3prime-C10:0|GlcNII-C1prime-AraN [extracellular] -> 2-Acyl-sn-glycero-3-phosphoethanolamine (n-C16:0) [periplasm] + Pseudomonas aeruginosa O5 lipopolysaccharide||modified Lipid A|GlcNI-C2-C12:0|GlcNI-C3-C10:0|GlcNII-C2prime-C12:0-secondary-C12:0|GlcNII-C3prime-C10:0-secondary-C16:0|GlcNII-C1prime-AraN [extracellular] | several | - | PA1343 | -
rxn81032: Lipid A GlcNI C3 C10:0(3-OH) hydrolysis | H2O [periplasm] + Pseudomonas aeruginosa O5 lipopolysaccharide||modified Lipid A|GlcNI-C2-C12:0|GlcNI-C3-C10:0|GlcNII-C2prime-C12:0-secondary-C12:0|GlcNII-C3prime-C10:0-secondary-C16:0|GlcNII-C1prime-AraN [extracellular] -> H+ [periplasm] + Pseudomonas aeruginosa O5 lipopolysaccharide||modified Lipid A|GlcNI-C2-C12:0|GlcNI-C3|GlcNII-C2prime-C12:0-secondary-C12:0|GlcNII-C3prime-C10:0-secondary-C16:0|GlcNII-C1prime-AraN [extracellular] + (R)-3-hydroxydecanoate [periplasm] | several | - | pagL [PA4661] | -
rxn81144: Lipid A GlcNII C3-prime palmitoyltransferase (PG, outer leaflet of ourter membrane) | Phosphatidylglycerol dihexadecanoyl [periplasm] + Pseudomonas aeruginosa O5 lipopolysaccharide||modified Lipid A|GlcNI-C2-C12:0|GlcNI-C3-C10:0|GlcNII-C2prime-C12:0-secondary-C12:0|GlcNII-C3prime-C10:0|GlcNII-C1prime-AraN [extracellular] -> 2-Acyl-sn-glycero-3-phosphoglycerol hexadecanoyl [periplasm] + Pseudomonas aeruginosa O5 lipopolysaccharide||modified Lipid A|GlcNI-C2-C12:0|GlcNI-C3-C10:0|GlcNII-C2prime-C12:0-secondary-C12:0|GlcNII-C3prime-C10:0-secondary-C16:0|GlcNII-C1prime-AraN [extracellular] | several | - | PA1343 | -
rxn81145: Lipid A GlcNII C3-prime palmitoyltransferase (PC, outer leaflet of ourter membrane) | Pseudomonas aeruginosa O5 lipopolysaccharide||modified Lipid A|GlcNI-C2-C12:0|GlcNI-C3-C10:0|GlcNII-C2prime-C12:0-secondary-C12:0|GlcNII-C3prime-C10:0|GlcNII-C1prime-AraN [extracellular] + 1,2-Dihexadecanoyl-sn-glycero-3-phosphocholine [periplasm] -> Pseudomonas aeruginosa O5 lipopolysaccharide||modified Lipid A|GlcNI-C2-C12:0|GlcNI-C3-C10:0|GlcNII-C2prime-C12:0-secondary-C12:0|GlcNII-C3prime-C10:0-secondary-C16:0|GlcNII-C1prime-AraN [extracellular] + 2-Acyl-sn-glycero-3-phosphocholine hexadecanoyl [periplasm] | several | - | PA1343 | -
rxn81146: Lipid A GlcNII C3-prime palmitoyltransferase (PE, outer leaflet of ourter membrane) | phosphatidylethanolamine dihexadecanoyl [periplasm] + Pseudomonas aeruginosa O5 lipopolysaccharide||modified Lipid A|GlcNI-C2-C12:0|GlcNI-C3-C10:0|GlcNII-C2prime-C12:0-secondary-C12:0|GlcNII-C3prime-C10:0|no AraN [extracellular] -> 2-Acyl-sn-glycero-3-phosphoethanolamine (n-C16:0) [periplasm] + Pseudomonas aeruginosa O5 lipopolysaccharide||modified Lipid A|GlcNI-C2-C12:0|GlcNI-C3-C10:0|GlcNII-C2prime-C12:0-secondary-C12:0|GlcNII-C3prime-C10:0-secondary-C16:0|no AraN [extracellular] | several | - | PA1343 | -
rxn81009: Lipid A GlcNI C3 C10:0(3-OH) hydrolysis | H2O [periplasm] + Pseudomonas aeruginosa O5 lipopolysaccharide||modified Lipid A|GlcNI-C2-C12:0|GlcNI-C3-C10:0|GlcNII-C2prime-C12:0-secondary-C12:0|GlcNII-C3prime-C10:0-secondary-C16:0|no AraN [extracellular] -> H+ [periplasm] + Pseudomonas aeruginosa O5 lipopolysaccharide||modified Lipid A|GlcNI-C2-C12:0|GlcNI-C3|GlcNII-C2prime-C12:0-secondary-C12:0|GlcNII-C3prime-C10:0-secondary-C16:0|no AraN [extracellular] + (R)-3-hydroxydecanoate [periplasm] | several | - | pagL [PA4661] | -
rxn81147: Lipid A GlcNII C3-prime palmitoyltransferase (PG, outer leaflet of ourter membrane) | Phosphatidylglycerol dihexadecanoyl [periplasm] + Pseudomonas aeruginosa O5 lipopolysaccharide||modified Lipid A|GlcNI-C2-C12:0|GlcNI-C3-C10:0|GlcNII-C2prime-C12:0-secondary-C12:0|GlcNII-C3prime-C10:0|no AraN [extracellular] -> 2-Acyl-sn-glycero-3-phosphoglycerol hexadecanoyl [periplasm] + Pseudomonas aeruginosa O5 lipopolysaccharide||modified Lipid A|GlcNI-C2-C12:0|GlcNI-C3-C10:0|GlcNII-C2prime-C12:0-secondary-C12:0|GlcNII-C3prime-C10:0-secondary-C16:0|no AraN [extracellular] | several | - | PA1343 | -
rxn81148: Lipid A GlcNII C3-prime palmitoyltransferase (PC, outer leaflet of ourter membrane) | Pseudomonas aeruginosa O5 lipopolysaccharide||modified Lipid A|GlcNI-C2-C12:0|GlcNI-C3-C10:0|GlcNII-C2prime-C12:0-secondary-C12:0|GlcNII-C3prime-C10:0|no AraN [extracellular] + 1,2-Dihexadecanoyl-sn-glycero-3-phosphocholine [periplasm] -> Pseudomonas aeruginosa O5 lipopolysaccharide||modified Lipid A|GlcNI-C2-C12:0|GlcNI-C3-C10:0|GlcNII-C2prime-C12:0-secondary-C12:0|GlcNII-C3prime-C10:0-secondary-C16:0|no AraN [extracellular] + 2-Acyl-sn-glycero-3-phosphocholine hexadecanoyl [periplasm] | several | - | PA1343 | -
rxn81152: Lipid A GlcNII C3-prime palmitoyltransferase (PE, outer leaflet of ourter membrane) | phosphatidylethanolamine dihexadecanoyl [periplasm] + Pseudomonas aeruginosa O5 lipopolysaccharide||modified Lipid A|GlcNI-C2-C12:0-secondary-C12:0|GlcNI-C3-C10:0|GlcNII-C2prime-C12:0-secondary-C12:0|GlcNII-C3prime-C10:0|GlcNI-C1-AraN GlcNII-C1prime-AraN [extracellular] -> 2-Acyl-sn-glycero-3-phosphoethanolamine (n-C16:0) [periplasm] + Pseudomonas aeruginosa O5 lipopolysaccharide||modified Lipid A|GlcNI-C2-C12:0-secondary-C12:0|GlcNI-C3-C10:0|GlcNII-C2prime-C12:0-secondary-C12:0|GlcNII-C3prime-C10:0-secondary-C16:0|GlcNI-C1-AraN GlcNII-C1prime-AraN [extracellular] | several | - | PA1343 | -
rxn81024: Lipid A GlcNI C3 C10:0(3-OH) hydrolysis | H2O [periplasm] + Pseudomonas aeruginosa O5 lipopolysaccharide||modified Lipid A|GlcNI-C2-C12:0-secondary-C12:0|GlcNI-C3-C10:0|GlcNII-C2prime-C12:0-secondary-C12:0|GlcNII-C3prime-C10:0-secondary-C16:0|GlcNI-C1-AraN GlcNII-C1prime-AraN [extracellular] -> H+ [periplasm] + Pseudomonas aeruginosa O5 lipopolysaccharide||modified Lipid A|GlcNI-C2-C12:0-secondary-C12:0|GlcNI-C3|GlcNII-C2prime-C12:0-secondary-C12:0|GlcNII-C3prime-C10:0-secondary-C16:0|GlcNI-C1-AraN GlcNII-C1prime-AraN [extracellular] + (R)-3-hydroxydecanoate [periplasm] | several | - | pagL [PA4661] | -
rxn81153: Lipid A GlcNII C3-prime palmitoyltransferase (PG, outer leaflet of ourter membrane) | Phosphatidylglycerol dihexadecanoyl [periplasm] + Pseudomonas aeruginosa O5 lipopolysaccharide||modified Lipid A|GlcNI-C2-C12:0-secondary-C12:0|GlcNI-C3-C10:0|GlcNII-C2prime-C12:0-secondary-C12:0|GlcNII-C3prime-C10:0|GlcNI-C1-AraN GlcNII-C1prime-AraN [extracellular] -> 2-Acyl-sn-glycero-3-phosphoglycerol hexadecanoyl [periplasm] + Pseudomonas aeruginosa O5 lipopolysaccharide||modified Lipid A|GlcNI-C2-C12:0-secondary-C12:0|GlcNI-C3-C10:0|GlcNII-C2prime-C12:0-secondary-C12:0|GlcNII-C3prime-C10:0-secondary-C16:0|GlcNI-C1-AraN GlcNII-C1prime-AraN [extracellular] | several | - | PA1343 | -
rxn81154: Lipid A GlcNII C3-prime palmitoyltransferase (PC, outer leaflet of ourter membrane) | Pseudomonas aeruginosa O5 lipopolysaccharide||modified Lipid A|GlcNI-C2-C12:0-secondary-C12:0|GlcNI-C3-C10:0|GlcNII-C2prime-C12:0-secondary-C12:0|GlcNII-C3prime-C10:0|GlcNI-C1-AraN GlcNII-C1prime-AraN [extracellular] + 1,2-Dihexadecanoyl-sn-glycero-3-phosphocholine [periplasm] -> Pseudomonas aeruginosa O5 lipopolysaccharide||modified Lipid A|GlcNI-C2-C12:0-secondary-C12:0|GlcNI-C3-C10:0|GlcNII-C2prime-C12:0-secondary-C12:0|GlcNII-C3prime-C10:0-secondary-C16:0|GlcNI-C1-AraN GlcNII-C1prime-AraN [extracellular] + 2-Acyl-sn-glycero-3-phosphocholine hexadecanoyl [periplasm] | several | - | PA1343 | -
rxn81158: Lipid A GlcNII C3-prime palmitoyltransferase (PE, outer leaflet of ourter membrane) | phosphatidylethanolamine dihexadecanoyl [periplasm] + Pseudomonas aeruginosa O5 lipopolysaccharide||modified Lipid A|GlcNI-C2-C12:0|GlcNI-C3-C10:0|GlcNII-C2prime-C12:0-secondary-C12:0|GlcNII-C3prime-C10:0|GlcNI-C1-AraN GlcNII-C1prime-AraN [extracellular] -> 2-Acyl-sn-glycero-3-phosphoethanolamine (n-C16:0) [periplasm] + Pseudomonas aeruginosa O5 lipopolysaccharide||modified Lipid A|GlcNI-C2-C12:0|GlcNI-C3-C10:0|GlcNII-C2prime-C12:0-secondary-C12:0|GlcNII-C3prime-C10:0-secondary-C16:0|GlcNI-C1-AraN GlcNII-C1prime-AraN [extracellular] | several | - | PA1343 | -
rxn81017: Lipid A GlcNI C3 C10:0(3-OH) hydrolysis | H2O [periplasm] + Pseudomonas aeruginosa O5 lipopolysaccharide||modified Lipid A|GlcNI-C2-C12:0|GlcNI-C3-C10:0|GlcNII-C2prime-C12:0-secondary-C12:0|GlcNII-C3prime-C10:0-secondary-C16:0|GlcNI-C1-AraN GlcNII-C1prime-AraN [extracellular] -> H+ [periplasm] + Pseudomonas aeruginosa O5 lipopolysaccharide||modified Lipid A|GlcNI-C2-C12:0|GlcNI-C3|GlcNII-C2prime-C12:0-secondary-C12:0|GlcNII-C3prime-C10:0-secondary-C16:0|GlcNI-C1-AraN GlcNII-C1prime-AraN [extracellular] + (R)-3-hydroxydecanoate [periplasm] | several | - | pagL [PA4661] | -
rxn81159: Lipid A GlcNII C3-prime palmitoyltransferase (PG, outer leaflet of ourter membrane) | Phosphatidylglycerol dihexadecanoyl [periplasm] + Pseudomonas aeruginosa O5 lipopolysaccharide||modified Lipid A|GlcNI-C2-C12:0|GlcNI-C3-C10:0|GlcNII-C2prime-C12:0-secondary-C12:0|GlcNII-C3prime-C10:0|GlcNI-C1-AraN GlcNII-C1prime-AraN [extracellular] -> 2-Acyl-sn-glycero-3-phosphoglycerol hexadecanoyl [periplasm] + Pseudomonas aeruginosa O5 lipopolysaccharide||modified Lipid A|GlcNI-C2-C12:0|GlcNI-C3-C10:0|GlcNII-C2prime-C12:0-secondary-C12:0|GlcNII-C3prime-C10:0-secondary-C16:0|GlcNI-C1-AraN GlcNII-C1prime-AraN [extracellular] | several | - | PA1343 | -
rxn81160: Lipid A GlcNII C3-prime palmitoyltransferase (PC, outer leaflet of ourter membrane) | Pseudomonas aeruginosa O5 lipopolysaccharide||modified Lipid A|GlcNI-C2-C12:0|GlcNI-C3-C10:0|GlcNII-C2prime-C12:0-secondary-C12:0|GlcNII-C3prime-C10:0|GlcNI-C1-AraN GlcNII-C1prime-AraN [extracellular] + 1,2-Dihexadecanoyl-sn-glycero-3-phosphocholine [periplasm] -> Pseudomonas aeruginosa O5 lipopolysaccharide||modified Lipid A|GlcNI-C2-C12:0|GlcNI-C3-C10:0|GlcNII-C2prime-C12:0-secondary-C12:0|GlcNII-C3prime-C10:0-secondary-C16:0|GlcNI-C1-AraN GlcNII-C1prime-AraN [extracellular] + 2-Acyl-sn-glycero-3-phosphocholine hexadecanoyl [periplasm] | several | - | PA1343 | -
rxn81161: Lipid A GlcNII C3-prime palmitoyltransferase (PE, outer leaflet of ourter membrane) | phosphatidylethanolamine dihexadecanoyl [periplasm] + Pseudomonas aeruginosa O5 lipopolysaccharide||modified Lipid A|GlcNI-C2-C12:0-secondary-C12:0|GlcNI-C3-C10:0|GlcNII-C2prime-C12:0|GlcNII-C3prime-C10:0|GlcNI-C1-AraN [extracellular] -> 2-Acyl-sn-glycero-3-phosphoethanolamine (n-C16:0) [periplasm] + Pseudomonas aeruginosa O5 lipopolysaccharide||modified Lipid A|GlcNI-C2-C12:0-secondary-C12:0|GlcNI-C3-C10:0|GlcNII-C2prime-C12:0|GlcNII-C3prime-C10:0-secondary-C16:0|GlcNI-C1-AraN [extracellular] | several | - | PA1343 | -
rxn81013: Lipid A GlcNI C3 C10:0(3-OH) hydrolysis | H2O [periplasm] + Pseudomonas aeruginosa O5 lipopolysaccharide||modified Lipid A|GlcNI-C2-C12:0-secondary-C12:0|GlcNI-C3-C10:0|GlcNII-C2prime-C12:0|GlcNII-C3prime-C10:0-secondary-C16:0|GlcNI-C1-AraN [extracellular] -> H+ [periplasm] + Pseudomonas aeruginosa O5 lipopolysaccharide||modified Lipid A|GlcNI-C2-C12:0-secondary-C12:0|GlcNI-C3|GlcNII-C2prime-C12:0|GlcNII-C3prime-C10:0-secondary-C16:0|GlcNI-C1-AraN [extracellular] + (R)-3-hydroxydecanoate [periplasm] | several | - | pagL [PA4661] | -
rxn81162: Lipid A GlcNII C3-prime palmitoyltransferase (PG, outer leaflet of ourter membrane) | Phosphatidylglycerol dihexadecanoyl [periplasm] + Pseudomonas aeruginosa O5 lipopolysaccharide||modified Lipid A|GlcNI-C2-C12:0-secondary-C12:0|GlcNI-C3-C10:0|GlcNII-C2prime-C12:0|GlcNII-C3prime-C10:0|GlcNI-C1-AraN [extracellular] -> 2-Acyl-sn-glycero-3-phosphoglycerol hexadecanoyl [periplasm] + Pseudomonas aeruginosa O5 lipopolysaccharide||modified Lipid A|GlcNI-C2-C12:0-secondary-C12:0|GlcNI-C3-C10:0|GlcNII-C2prime-C12:0|GlcNII-C3prime-C10:0-secondary-C16:0|GlcNI-C1-AraN [extracellular] | several | - | PA1343 | -
rxn81163: Lipid A GlcNII C3-prime palmitoyltransferase (PC, outer leaflet of ourter membrane) | Pseudomonas aeruginosa O5 lipopolysaccharide||modified Lipid A|GlcNI-C2-C12:0-secondary-C12:0|GlcNI-C3-C10:0|GlcNII-C2prime-C12:0|GlcNII-C3prime-C10:0|GlcNI-C1-AraN [extracellular] + 1,2-Dihexadecanoyl-sn-glycero-3-phosphocholine [periplasm] -> Pseudomonas aeruginosa O5 lipopolysaccharide||modified Lipid A|GlcNI-C2-C12:0-secondary-C12:0|GlcNI-C3-C10:0|GlcNII-C2prime-C12:0|GlcNII-C3prime-C10:0-secondary-C16:0|GlcNI-C1-AraN [extracellular] + 2-Acyl-sn-glycero-3-phosphocholine hexadecanoyl [periplasm] | several | - | PA1343 | -
rxn81164: Lipid A GlcNII C3-prime palmitoyltransferase (PE, outer leaflet of ourter membrane) | phosphatidylethanolamine dihexadecanoyl [periplasm] + Pseudomonas aeruginosa O5 lipopolysaccharide||modified Lipid A|GlcNI-C2-C12:0-secondary-C12:0|GlcNI-C3-C10:0|GlcNII-C2prime-C12:0-secondary-C12:0|GlcNII-C3prime-C10:0|GlcNI-C1-AraN [extracellular] -> 2-Acyl-sn-glycero-3-phosphoethanolamine (n-C16:0) [periplasm] + Pseudomonas aeruginosa O5 lipopolysaccharide||modified Lipid A|GlcNI-C2-C12:0-secondary-C12:0|GlcNI-C3-C10:0|GlcNII-C2prime-C12:0-secondary-C12:0|GlcNII-C3prime-C10:0-secondary-C16:0|GlcNI-C1-AraN [extracellular] | several | - | PA1343 | -
rxn81027: Lipid A GlcNI C3 C10:0(3-OH) hydrolysis | H2O [periplasm] + Pseudomonas aeruginosa O5 lipopolysaccharide||modified Lipid A|GlcNI-C2-C12:0-secondary-C12:0|GlcNI-C3-C10:0|GlcNII-C2prime-C12:0-secondary-C12:0|GlcNII-C3prime-C10:0-secondary-C16:0|GlcNI-C1-AraN [extracellular] -> H+ [periplasm] + Pseudomonas aeruginosa O5 lipopolysaccharide||modified Lipid A|GlcNI-C2-C12:0-secondary-C12:0|GlcNI-C3|GlcNII-C2prime-C12:0-secondary-C12:0|GlcNII-C3prime-C10:0-secondary-C16:0|GlcNI-C1-AraN [extracellular] + (R)-3-hydroxydecanoate [periplasm] | several | - | pagL [PA4661] | -
rxn81165: Lipid A GlcNII C3-prime palmitoyltransferase (PG, outer leaflet of ourter membrane) | Phosphatidylglycerol dihexadecanoyl [periplasm] + Pseudomonas aeruginosa O5 lipopolysaccharide||modified Lipid A|GlcNI-C2-C12:0-secondary-C12:0|GlcNI-C3-C10:0|GlcNII-C2prime-C12:0-secondary-C12:0|GlcNII-C3prime-C10:0|GlcNI-C1-AraN [extracellular] -> 2-Acyl-sn-glycero-3-phosphoglycerol hexadecanoyl [periplasm] + Pseudomonas aeruginosa O5 lipopolysaccharide||modified Lipid A|GlcNI-C2-C12:0-secondary-C12:0|GlcNI-C3-C10:0|GlcNII-C2prime-C12:0-secondary-C12:0|GlcNII-C3prime-C10:0-secondary-C16:0|GlcNI-C1-AraN [extracellular] | several | - | PA1343 | -
rxn81166: Lipid A GlcNII C3-prime palmitoyltransferase (PC, outer leaflet of ourter membrane) | Pseudomonas aeruginosa O5 lipopolysaccharide||modified Lipid A|GlcNI-C2-C12:0-secondary-C12:0|GlcNI-C3-C10:0|GlcNII-C2prime-C12:0-secondary-C12:0|GlcNII-C3prime-C10:0|GlcNI-C1-AraN [extracellular] + 1,2-Dihexadecanoyl-sn-glycero-3-phosphocholine [periplasm] -> Pseudomonas aeruginosa O5 lipopolysaccharide||modified Lipid A|GlcNI-C2-C12:0-secondary-C12:0|GlcNI-C3-C10:0|GlcNII-C2prime-C12:0-secondary-C12:0|GlcNII-C3prime-C10:0-secondary-C16:0|GlcNI-C1-AraN [extracellular] + 2-Acyl-sn-glycero-3-phosphocholine hexadecanoyl [periplasm] | several | - | PA1343 | -
rxn81170: Lipid A GlcNII C3-prime palmitoyltransferase (PE, outer leaflet of ourter membrane) | phosphatidylethanolamine dihexadecanoyl [periplasm] + Pseudomonas aeruginosa O5 lipopolysaccharide||modified Lipid A|GlcNI-C2-C12:0|GlcNI-C3-C10:0|GlcNII-C2prime-C12:0|GlcNII-C3prime-C10:0|GlcNI-C1-AraN GlcNII-C1prime-AraN [extracellular] -> 2-Acyl-sn-glycero-3-phosphoethanolamine (n-C16:0) [periplasm] + Pseudomonas aeruginosa O5 lipopolysaccharide||modified Lipid A|GlcNI-C2-C12:0|GlcNI-C3-C10:0|GlcNII-C2prime-C12:0|GlcNII-C3prime-C10:0-secondary-C16:0|GlcNI-C1-AraN GlcNII-C1prime-AraN [extracellular] | several | - | PA1343 | -
rxn81020: Lipid A GlcNI C3 C10:0(3-OH) hydrolysis | H2O [periplasm] + Pseudomonas aeruginosa O5 lipopolysaccharide||modified Lipid A|GlcNI-C2-C12:0|GlcNI-C3-C10:0|GlcNII-C2prime-C12:0|GlcNII-C3prime-C10:0-secondary-C16:0|GlcNI-C1-AraN GlcNII-C1prime-AraN [extracellular] -> H+ [periplasm] + Pseudomonas aeruginosa O5 lipopolysaccharide||modified Lipid A|GlcNI-C2-C12:0|GlcNI-C3|GlcNII-C2prime-C12:0|GlcNII-C3prime-C10:0-secondary-C16:0|GlcNI-C1-AraN GlcNII-C1prime-AraN [extracellular] + (R)-3-hydroxydecanoate [periplasm] | several | - | pagL [PA4661] | -
rxn81171: Lipid A GlcNII C3-prime palmitoyltransferase (PG, outer leaflet of ourter membrane) | Phosphatidylglycerol dihexadecanoyl [periplasm] + Pseudomonas aeruginosa O5 lipopolysaccharide||modified Lipid A|GlcNI-C2-C12:0|GlcNI-C3-C10:0|GlcNII-C2prime-C12:0|GlcNII-C3prime-C10:0|GlcNI-C1-AraN GlcNII-C1prime-AraN [extracellular] -> 2-Acyl-sn-glycero-3-phosphoglycerol hexadecanoyl [periplasm] + Pseudomonas aeruginosa O5 lipopolysaccharide||modified Lipid A|GlcNI-C2-C12:0|GlcNI-C3-C10:0|GlcNII-C2prime-C12:0|GlcNII-C3prime-C10:0-secondary-C16:0|GlcNI-C1-AraN GlcNII-C1prime-AraN [extracellular] | several | - | PA1343 | -
rxn81172: Lipid A GlcNII C3-prime palmitoyltransferase (PC, outer leaflet of ourter membrane) | Pseudomonas aeruginosa O5 lipopolysaccharide||modified Lipid A|GlcNI-C2-C12:0|GlcNI-C3-C10:0|GlcNII-C2prime-C12:0|GlcNII-C3prime-C10:0|GlcNI-C1-AraN GlcNII-C1prime-AraN [extracellular] + 1,2-Dihexadecanoyl-sn-glycero-3-phosphocholine [periplasm] -> Pseudomonas aeruginosa O5 lipopolysaccharide||modified Lipid A|GlcNI-C2-C12:0|GlcNI-C3-C10:0|GlcNII-C2prime-C12:0|GlcNII-C3prime-C10:0-secondary-C16:0|GlcNI-C1-AraN GlcNII-C1prime-AraN [extracellular] + 2-Acyl-sn-glycero-3-phosphocholine hexadecanoyl [periplasm] | several | - | PA1343 | -
rxn81173: Lipid A GlcNII C3-prime palmitoyltransferase (PE, outer leaflet of ourter membrane) | phosphatidylethanolamine dihexadecanoyl [periplasm] + Pseudomonas aeruginosa O5 lipopolysaccharide||modified Lipid A|GlcNI-C2-C12:0-secondary-C12:0|GlcNI-C3-C10:0|GlcNII-C2prime-C12:0|GlcNII-C3prime-C10:0|GlcNI-C1-AraN GlcNII-C1prime-AraN [extracellular] -> 2-Acyl-sn-glycero-3-phosphoethanolamine (n-C16:0) [periplasm] + Pseudomonas aeruginosa O5 lipopolysaccharide||modified Lipid A|GlcNI-C2-C12:0-secondary-C12:0|GlcNI-C3-C10:0|GlcNII-C2prime-C12:0|GlcNII-C3prime-C10:0-secondary-C16:0|GlcNI-C1-AraN GlcNII-C1prime-AraN [extracellular] | several | - | PA1343 | -
rxn81037: Lipid A GlcNI C3 C10:0(3-OH) hydrolysis | H2O [periplasm] + Pseudomonas aeruginosa O5 lipopolysaccharide||modified Lipid A|GlcNI-C2-C12:0-secondary-C12:0|GlcNI-C3-C10:0|GlcNII-C2prime-C12:0|GlcNII-C3prime-C10:0-secondary-C16:0|GlcNI-C1-AraN GlcNII-C1prime-AraN [extracellular] -> H+ [periplasm] + Pseudomonas aeruginosa O5 lipopolysaccharide||modified Lipid A|GlcNI-C2-C12:0-secondary-C12:0|GlcNI-C3|GlcNII-C2prime-C12:0|GlcNII-C3prime-C10:0-secondary-C16:0|GlcNI-C1-AraN GlcNII-C1prime-AraN [extracellular] + (R)-3-hydroxydecanoate [periplasm] | several | - | pagL [PA4661] | -
rxn81174: Lipid A GlcNII C3-prime palmitoyltransferase (PG, outer leaflet of ourter membrane) | Phosphatidylglycerol dihexadecanoyl [periplasm] + Pseudomonas aeruginosa O5 lipopolysaccharide||modified Lipid A|GlcNI-C2-C12:0-secondary-C12:0|GlcNI-C3-C10:0|GlcNII-C2prime-C12:0|GlcNII-C3prime-C10:0|GlcNI-C1-AraN GlcNII-C1prime-AraN [extracellular] -> 2-Acyl-sn-glycero-3-phosphoglycerol hexadecanoyl [periplasm] + Pseudomonas aeruginosa O5 lipopolysaccharide||modified Lipid A|GlcNI-C2-C12:0-secondary-C12:0|GlcNI-C3-C10:0|GlcNII-C2prime-C12:0|GlcNII-C3prime-C10:0-secondary-C16:0|GlcNI-C1-AraN GlcNII-C1prime-AraN [extracellular] | several | - | PA1343 | -
rxn81175: Lipid A GlcNII C3-prime palmitoyltransferase (PC, outer leaflet of ourter membrane) | Pseudomonas aeruginosa O5 lipopolysaccharide||modified Lipid A|GlcNI-C2-C12:0-secondary-C12:0|GlcNI-C3-C10:0|GlcNII-C2prime-C12:0|GlcNII-C3prime-C10:0|GlcNI-C1-AraN GlcNII-C1prime-AraN [extracellular] + 1,2-Dihexadecanoyl-sn-glycero-3-phosphocholine [periplasm] -> Pseudomonas aeruginosa O5 lipopolysaccharide||modified Lipid A|GlcNI-C2-C12:0-secondary-C12:0|GlcNI-C3-C10:0|GlcNII-C2prime-C12:0|GlcNII-C3prime-C10:0-secondary-C16:0|GlcNI-C1-AraN GlcNII-C1prime-AraN [extracellular] + 2-Acyl-sn-glycero-3-phosphocholine hexadecanoyl [periplasm] | several | - | PA1343 | -
rxn81176: Lipid A GlcNII C3-prime palmitoyltransferase (PE, outer leaflet of ourter membrane) | phosphatidylethanolamine dihexadecanoyl [periplasm] + Pseudomonas aeruginosa O5 lipopolysaccharide||modified Lipid A|GlcNI-C2-C12:0-secondary-C12:0|GlcNI-C3-C10:0|GlcNII-C2prime-C12:0|GlcNII-C3prime-C10:0|GlcNII-C1prime-AraN [extracellular] -> 2-Acyl-sn-glycero-3-phosphoethanolamine (n-C16:0) [periplasm] + Pseudomonas aeruginosa O5 lipopolysaccharide||modified Lipid A|GlcNI-C2-C12:0-secondary-C12:0|GlcNI-C3-C10:0|GlcNII-C2prime-C12:0|GlcNII-C3prime-C10:0-secondary-C16:0|GlcNII-C1prime-AraN [extracellular] | several | - | PA1343 | -
rxn81042: Lipid A GlcNI C3 C10:0(3-OH) hydrolysis | H2O [periplasm] + Pseudomonas aeruginosa O5 lipopolysaccharide||modified Lipid A|GlcNI-C2-C12:0-secondary-C12:0|GlcNI-C3-C10:0|GlcNII-C2prime-C12:0|GlcNII-C3prime-C10:0-secondary-C16:0|GlcNII-C1prime-AraN [extracellular] -> H+ [periplasm] + Pseudomonas aeruginosa O5 lipopolysaccharide||modified Lipid A|GlcNI-C2-C12:0-secondary-C12:0|GlcNI-C3|GlcNII-C2prime-C12:0|GlcNII-C3prime-C10:0-secondary-C16:0|GlcNII-C1prime-AraN [extracellular] + (R)-3-hydroxydecanoate [periplasm] | several | - | pagL [PA4661] | -
rxn81177: Lipid A GlcNII C3-prime palmitoyltransferase (PG, outer leaflet of ourter membrane) | Phosphatidylglycerol dihexadecanoyl [periplasm] + Pseudomonas aeruginosa O5 lipopolysaccharide||modified Lipid A|GlcNI-C2-C12:0-secondary-C12:0|GlcNI-C3-C10:0|GlcNII-C2prime-C12:0|GlcNII-C3prime-C10:0|GlcNII-C1prime-AraN [extracellular] -> 2-Acyl-sn-glycero-3-phosphoglycerol hexadecanoyl [periplasm] + Pseudomonas aeruginosa O5 lipopolysaccharide||modified Lipid A|GlcNI-C2-C12:0-secondary-C12:0|GlcNI-C3-C10:0|GlcNII-C2prime-C12:0|GlcNII-C3prime-C10:0-secondary-C16:0|GlcNII-C1prime-AraN [extracellular] | several | - | PA1343 | -
rxn81178: Lipid A GlcNII C3-prime palmitoyltransferase (PC, outer leaflet of ourter membrane) | Pseudomonas aeruginosa O5 lipopolysaccharide||modified Lipid A|GlcNI-C2-C12:0-secondary-C12:0|GlcNI-C3-C10:0|GlcNII-C2prime-C12:0|GlcNII-C3prime-C10:0|GlcNII-C1prime-AraN [extracellular] + 1,2-Dihexadecanoyl-sn-glycero-3-phosphocholine [periplasm] -> Pseudomonas aeruginosa O5 lipopolysaccharide||modified Lipid A|GlcNI-C2-C12:0-secondary-C12:0|GlcNI-C3-C10:0|GlcNII-C2prime-C12:0|GlcNII-C3prime-C10:0-secondary-C16:0|GlcNII-C1prime-AraN [extracellular] + 2-Acyl-sn-glycero-3-phosphocholine hexadecanoyl [periplasm] | several | - | PA1343 | -
rxn81182: Lipid A GlcNII C3-prime palmitoyltransferase (PE, outer leaflet of ourter membrane) | phosphatidylethanolamine dihexadecanoyl [periplasm] + Pseudomonas aeruginosa O5 lipopolysaccharide||modified Lipid A|GlcNI-C2-C12:0|GlcNI-C3-C10:0|GlcNII-C2prime-C12:0|GlcNII-C3prime-C10:0|GlcNI-C1-AraN [extracellular] -> 2-Acyl-sn-glycero-3-phosphoethanolamine (n-C16:0) [periplasm] + Pseudomonas aeruginosa O5 lipopolysaccharide||modified Lipid A|GlcNI-C2-C12:0|GlcNI-C3-C10:0|GlcNII-C2prime-C12:0|GlcNII-C3prime-C10:0-secondary-C16:0|GlcNI-C1-AraN [extracellular] | several | - | PA1343 | -
rxn81036: Lipid A GlcNI C3 C10:0(3-OH) hydrolysis | H2O [periplasm] + Pseudomonas aeruginosa O5 lipopolysaccharide||modified Lipid A|GlcNI-C2-C12:0|GlcNI-C3-C10:0|GlcNII-C2prime-C12:0|GlcNII-C3prime-C10:0-secondary-C16:0|GlcNI-C1-AraN [extracellular] -> H+ [periplasm] + Pseudomonas aeruginosa O5 lipopolysaccharide||modified Lipid A|GlcNI-C2-C12:0|GlcNI-C3|GlcNII-C2prime-C12:0|GlcNII-C3prime-C10:0-secondary-C16:0|GlcNI-C1-AraN [extracellular] + (R)-3-hydroxydecanoate [periplasm] | several | - | pagL [PA4661] | -
rxn81183: Lipid A GlcNII C3-prime palmitoyltransferase (PG, outer leaflet of ourter membrane) | Phosphatidylglycerol dihexadecanoyl [periplasm] + Pseudomonas aeruginosa O5 lipopolysaccharide||modified Lipid A|GlcNI-C2-C12:0|GlcNI-C3-C10:0|GlcNII-C2prime-C12:0|GlcNII-C3prime-C10:0|GlcNI-C1-AraN [extracellular] -> 2-Acyl-sn-glycero-3-phosphoglycerol hexadecanoyl [periplasm] + Pseudomonas aeruginosa O5 lipopolysaccharide||modified Lipid A|GlcNI-C2-C12:0|GlcNI-C3-C10:0|GlcNII-C2prime-C12:0|GlcNII-C3prime-C10:0-secondary-C16:0|GlcNI-C1-AraN [extracellular] | several | - | PA1343 | -
rxn81184: Lipid A GlcNII C3-prime palmitoyltransferase (PC, outer leaflet of ourter membrane) | Pseudomonas aeruginosa O5 lipopolysaccharide||modified Lipid A|GlcNI-C2-C12:0|GlcNI-C3-C10:0|GlcNII-C2prime-C12:0|GlcNII-C3prime-C10:0|GlcNI-C1-AraN [extracellular] + 1,2-Dihexadecanoyl-sn-glycero-3-phosphocholine [periplasm] -> Pseudomonas aeruginosa O5 lipopolysaccharide||modified Lipid A|GlcNI-C2-C12:0|GlcNI-C3-C10:0|GlcNII-C2prime-C12:0|GlcNII-C3prime-C10:0-secondary-C16:0|GlcNI-C1-AraN [extracellular] + 2-Acyl-sn-glycero-3-phosphocholine hexadecanoyl [periplasm] | several | - | PA1343 | -
rxn81185: Lipid A GlcNII C3-prime palmitoyltransferase (PE, outer leaflet of ourter membrane) | phosphatidylethanolamine dihexadecanoyl [periplasm] + Pseudomonas aeruginosa O5 lipopolysaccharide||modified Lipid A|GlcNI-C2-C12:0-secondary-C12:0|GlcNI-C3-C10:0|GlcNII-C2prime-C12:0-secondary-C12:0|GlcNII-C3prime-C10:0|GlcNII-C1prime-AraN [extracellular] -> 2-Acyl-sn-glycero-3-phosphoethanolamine (n-C16:0) [periplasm] + Pseudomonas aeruginosa O5 lipopolysaccharide||modified Lipid A|GlcNI-C2-C12:0-secondary-C12:0|GlcNI-C3-C10:0|GlcNII-C2prime-C12:0-secondary-C12:0|GlcNII-C3prime-C10:0-secondary-C16:0|GlcNII-C1prime-AraN [extracellular] | several | - | PA1343 | -
rxn81043: Lipid A GlcNI C3 C10:0(3-OH) hydrolysis | H2O [periplasm] + Pseudomonas aeruginosa O5 lipopolysaccharide||modified Lipid A|GlcNI-C2-C12:0-secondary-C12:0|GlcNI-C3-C10:0|GlcNII-C2prime-C12:0-secondary-C12:0|GlcNII-C3prime-C10:0-secondary-C16:0|GlcNII-C1prime-AraN [extracellular] -> H+ [periplasm] + Pseudomonas aeruginosa O5 lipopolysaccharide||modified Lipid A|GlcNI-C2-C12:0-secondary-C12:0|GlcNI-C3|GlcNII-C2prime-C12:0-secondary-C12:0|GlcNII-C3prime-C10:0-secondary-C16:0|GlcNII-C1prime-AraN [extracellular] + (R)-3-hydroxydecanoate [periplasm] | several | - | pagL [PA4661] | -
rxn81186: Lipid A GlcNII C3-prime palmitoyltransferase (PG, outer leaflet of ourter membrane) | Phosphatidylglycerol dihexadecanoyl [periplasm] + Pseudomonas aeruginosa O5 lipopolysaccharide||modified Lipid A|GlcNI-C2-C12:0-secondary-C12:0|GlcNI-C3-C10:0|GlcNII-C2prime-C12:0-secondary-C12:0|GlcNII-C3prime-C10:0|GlcNII-C1prime-AraN [extracellular] -> 2-Acyl-sn-glycero-3-phosphoglycerol hexadecanoyl [periplasm] + Pseudomonas aeruginosa O5 lipopolysaccharide||modified Lipid A|GlcNI-C2-C12:0-secondary-C12:0|GlcNI-C3-C10:0|GlcNII-C2prime-C12:0-secondary-C12:0|GlcNII-C3prime-C10:0-secondary-C16:0|GlcNII-C1prime-AraN [extracellular] | several | - | PA1343 | -
rxn81187: Lipid A GlcNII C3-prime palmitoyltransferase (PC, outer leaflet of ourter membrane) | Pseudomonas aeruginosa O5 lipopolysaccharide||modified Lipid A|GlcNI-C2-C12:0-secondary-C12:0|GlcNI-C3-C10:0|GlcNII-C2prime-C12:0-secondary-C12:0|GlcNII-C3prime-C10:0|GlcNII-C1prime-AraN [extracellular] + 1,2-Dihexadecanoyl-sn-glycero-3-phosphocholine [periplasm] -> Pseudomonas aeruginosa O5 lipopolysaccharide||modified Lipid A|GlcNI-C2-C12:0-secondary-C12:0|GlcNI-C3-C10:0|GlcNII-C2prime-C12:0-secondary-C12:0|GlcNII-C3prime-C10:0-secondary-C16:0|GlcNII-C1prime-AraN [extracellular] + 2-Acyl-sn-glycero-3-phosphocholine hexadecanoyl [periplasm] | several | - | PA1343 | -